Protein export - Streptococcus agalactiae 2-22 (serotype Ib)
KEGG pathway sagl03060
Organism: Streptococcus agalactiae 2-22 (serotype Ib) (Prokaryotes > Bacteria > Bacilli > Streptococcus)
Genes are placed on KEGG's reference pathway by orthology. The organism may not use every step.
Class: Genetic Information Processing > Folding, sorting and degradation

[Genes]
  secY (GBS222_0229): preprotein translocase SecY [K03076]
  secE (GBS222_1671): preprotein translocase subunit SecE [K03073]
  secG (GBS222_1231): protein-export protein SecG [K03075]
  yajC (GBS222_1577): preprotein translocase subunit YajC [K03210]
  GBS222_0163: membrane protein oxaA, putative [K03217]
  GBS222_1340: OxaA-like protein precursor [K03217]
  secA (GBS222_1200): preprotein translocase secA [K03070; EC 7.4.2.8]
  secA (GBS222_1413): preprotein translocase SecA subunit [K03070; EC 7.4.2.8]
  ffh (GBS222_0825): signal recognition particle chain Ffh [K03106; EC 3.6.5.4]
  ftsY (GBS222_0601): signal recognition particle and to cell division protein FtsY [K03110]
  lepB (GBS222_0787): type-1 signal peptidase [K03100; EC 3.4.21.89]
  lepB (GBS222_1158): Signal peptidase [K03100; EC 3.4.21.89]
  lepB (GBS222_1444): signal peptidase 1 [K03100; EC 3.4.21.89]
  lspA (GBS222_1119): prolipoprotein signal peptidase [K03101; EC 3.4.23.36]
